Cell Envelope Biosynthesis in Pseudomonas aeruginosa PAO1
Subsystem of reference_database_1000 (csiro/PLUM), a genome-scale metabolic model of Pseudomonas aeruginosa PAO1. It holds 10 reactions and 7 genes.
The model file names no subsystems; reactions are grouped by the subsystem or pathway that their identifiers have in BiGG, VMH, KEGG or MetaCyc, so a group may be only a fragment of its pathway.

1. ethanolamine ammonia-lyase, EC 4.3.1.7
   Ethanolamine → Acetaldehyde + Ammonium  (cytosol)
   Genes: eutB and PA4025

2. UDPglucose 6-dehydrogenase, EC 1.1.1.22
   H2O + 2 Nicotinamide adenine dinucleotide + UDPglucose ⇌ UDP-D-glucuronate + 3 H+ + 2 Nicotinamide adenine dinucleotide - reduced  (cytosol)
   Genes: PA3559 or PA2022 or algD

3. Enoyl-[acyl-carrier-protein] reductase (NADPH) (n-C18:0), EC 1.3.1.10
   Trans-octadec-2-enoyl-[acyl-carrier protein] + H+ + Nicotinamide adenine dinucleotide phosphate - reduced → Octadecanoyl-ACP (n-C18:0ACP) + Nicotinamide adenine dinucleotide phosphate  (cytosol)

4. Undecaprenol-phosphate galactosephosphotransferase
   Undecaprenyl phosphate + 2 H+ + UDPgalactose → Undecaprenyl diphosphate galactose + UMP  (cytosol)

5. Lysophospholipase L (acyl-glycerophosphoglycerol)
   0.02 Acyl-glycerophosphoglycerol (E.coli) + H2O → Glycerophosphoglycerol + 0.02 Tetradecanoate (n-C14:0) + H+ + 0.36 Hexadecanoate (n-C16:0) + 0.07 Hexadecenoate (n-C16:1) + 0.5 Octadecenoate (n-C18:1) + 0.05 Tetradecenoate (n-C14:1)  (cytosol)

6. Phosphlipase A (phosphatidylethanolamine)
   0.02 Phosphatidylethanolamine (ecoli) + H2O → 0.02 Acyl-glycerophosphoethanolamine (E.coli) + H+ + 0.36 Hexadecanoate (n-C16:0) + 0.07 Hexadecenoate (n-C16:1) + 0.5 Octadecenoate (n-C18:1) + 0.02 Tetradecanoate (n-C14:0) + 0.05 Tetradecenoate (n-C14:1)  (cytosol)

7. Fatty-acid-CoA thioesterase (tetradecanoate), EC 3.1.2.2
   Tetradecanoyl-CoA (n-C14:0CoA) + H2O → Coenzyme A + H+ + Tetradecanoate (n-C14:0)  (cytosol)

8. UDP-N-acetylglucosamine diphosphorylase, EC 2.7.7.23
   N-Acetyl-D-glucosamine 1-phosphate + H+ + UTP → Diphosphate + UDP-N-acetyl-D-glucosamine  (cytosol)

9. UDP-N-acetylglucosamine 2-epimerase, EC 5.1.3.14
   UDP-N-acetyl-D-glucosamine ⇌ UDP-N-acetyl-D-mannosamine  (cytosol)
   Genes: wbpI

10. UDP-N-acetylglucosamine-N-acetylmuramyl-(pentapeptide)pyrophosphoryl-undecaprenol N-acetylglucosamine transferase, EC 2.4.1.227
   Undecaprenyl-diphospho-N-acetylmuramoyl-L-alanyl-D-glutamyl-meso-2,6-diaminopimeloyl-D-alanyl-D-alanine + UDP-N-acetyl-D-glucosamine → UDP + H+ + Undecaprenyl-diphospho-N-acetylmuramoyl-(N-acetylglucosamine)-L-alanyl-D-glutamyl-meso-2,6-diaminopimeloyl-D-alanyl-D-alanine  (cytosol)
   Genes: murG

Genes: eutB, PA4025, wbpI, murG, PA3559, PA2022, algD